One subsystem of Model Exported from COBRA Toolbox (ashi198/GSMM_internship), a genome-scale metabolic model of an organism or community that the file does not name: 19 reactions and 10 genes.

1. butanoyl-CoA:acetyl-CoA C-butanoyltransferase
   Acetyl-CoA + Butanoyl-CoA ⇌ CoA + 3-Oxohexanoyl-CoA  (unknownCompartment1)
   Genes: WP_102299967.1 or WP_102296568.1 or WP_102278222.1
   Note: Included by getKEGGModelForOrganism (using HMMs)

2. (S)-hydroxyhexanoyl-CoA:NAD+ oxidoreductase
   NAD+ + (S)-Hydroxyhexanoyl-CoA ⇌ NADH + H+ + 3-Oxohexanoyl-CoA  (unknownCompartment1)
   Genes: WP_009848167.1 or WP_198592813.1
   Note: Included by getKEGGModelForOrganism (using HMMs)

3. palmitoyl-CoA hydrolase
   H2O + Palmitoyl-CoA ⇌ CoA + Hexadecanoic acid  (unknownCompartment1)
   Genes: WP_017111997.1 or WP_029405291.1 or WP_017061510.1
   Note: Included by getKEGGModelForOrganism (using HMMs)

4. Octanoyl-CoA:acetyl-CoA C-acyltransferase
   Acetyl-CoA + Octanoyl-CoA ⇌ CoA + 3-Oxodecanoyl-CoA  (unknownCompartment1)
   Genes: WP_102296568.1 or WP_102278222.1
   Note: Included by getKEGGModelForOrganism (using HMMs)

5. (S)-hydroxydecanoyl-CoA:NAD+ oxidoreductase
   NAD+ + (S)-Hydroxydecanoyl-CoA ⇌ NADH + H+ + 3-Oxodecanoyl-CoA  (unknownCompartment1)
   Genes: WP_009848167.1 or WP_198592813.1
   Note: Included by getKEGGModelForOrganism (using HMMs)

6. Lauroyl-CoA:acetyl-CoA C-acyltransferase
   Acetyl-CoA + Lauroyl-CoA ⇌ CoA + 3-Oxotetradecanoyl-CoA  (unknownCompartment1)
   Genes: WP_102296568.1 or WP_102278222.1
   Note: Included by getKEGGModelForOrganism (using HMMs)

7. (S)-3-Hydroxytetradecanoyl-CoA:NAD+ oxidoreductase
   NAD+ + (S)-3-Hydroxytetradecanoyl-CoA ⇌ NADH + 3-Oxotetradecanoyl-CoA  (unknownCompartment1)
   Genes: WP_009848167.1 or WP_198592813.1
   Note: Included by getKEGGModelForOrganism (using HMMs)

8. myristoyl-CoA:acetylCoA C-myristoyltransferase
   Acetyl-CoA + Tetradecanoyl-CoA ⇌ CoA + 3-Oxopalmitoyl-CoA  (unknownCompartment1)
   Genes: WP_102296568.1 or WP_102278222.1
   Note: Included by getKEGGModelForOrganism (using HMMs)

9. (S)-3-Hydroxyhexadecanoyl-CoA:NAD+ oxidoreductase
   NAD+ + (S)-3-Hydroxyhexadecanoyl-CoA ⇌ NADH + H+ + 3-Oxopalmitoyl-CoA  (unknownCompartment1)
   Genes: WP_009848167.1 or WP_198592813.1
   Note: Included by getKEGGModelForOrganism (using HMMs)

10. (S)-3-Hydroxydodecanoyl-CoA hydro-lyase
   (S)-3-Hydroxydodecanoyl-CoA ⇌ H2O + 2-trans-Dodecenoyl-CoA  (unknownCompartment1)
   Genes: WP_009848167.1 or WP_198592813.1 or WP_010439547.1 or WP_102297522.1
   Note: Included by getKEGGModelForOrganism (using HMMs)

11. (S)-3-Hydroxyhexadecanoyl-CoA hydro-lyase
   (S)-3-Hydroxyhexadecanoyl-CoA ⇌ H2O + trans-Hexadec-2-enoyl-CoA  (unknownCompartment1)
   Genes: WP_009848167.1 or WP_198592813.1 or WP_010439547.1 or WP_102297522.1
   Note: Included by getKEGGModelForOrganism (using HMMs)

12. (S)-3-Hydroxytetradecanoyl-CoA hydro-lyase
   (S)-3-Hydroxytetradecanoyl-CoA ⇌ H2O + trans-Tetradec-2-enoyl-CoA  (unknownCompartment1)
   Genes: WP_009848167.1 or WP_198592813.1 or WP_010439547.1 or WP_102297522.1
   Note: Included by getKEGGModelForOrganism (using HMMs)

13. (S)-3-hydroxydodecanoyl-CoA:NAD+ oxidoreductase
   NAD+ + (S)-3-Hydroxydodecanoyl-CoA ⇌ NADH + H+ + 3-Oxododecanoyl-CoA  (unknownCompartment1)
   Genes: WP_009848167.1 or WP_198592813.1
   Note: Included by getKEGGModelForOrganism (using HMMs)

14. Decanoyl-CoA:acetyl-CoA C-acyltransferase
   Acetyl-CoA + Decanoyl-CoA ⇌ CoA + 3-Oxododecanoyl-CoA  (unknownCompartment1)
   Genes: WP_102296568.1 or WP_102278222.1
   Note: Included by getKEGGModelForOrganism (using HMMs)

15. (S)-Hydroxydecanoyl-CoA hydro-lyase
   (S)-Hydroxydecanoyl-CoA ⇌ H2O + trans-Dec-2-enoyl-CoA  (unknownCompartment1)
   Genes: WP_009848167.1 or WP_198592813.1 or WP_010439547.1 or WP_102297522.1
   Note: Included by getKEGGModelForOrganism (using HMMs)

16. (S)-hydroxyoctanoyl-CoA:NAD+ oxidoreductase
   NAD+ + (S)-3-Hydroxyoctanoyl-CoA ⇌ NADH + H+ + 3-Oxooctanoyl-CoA  (unknownCompartment1)
   Genes: WP_009848167.1 or WP_198592813.1
   Note: Included by getKEGGModelForOrganism (using HMMs)

17. Hexanoyl-CoA:acetyl-CoA C-acyltransferase
   Acetyl-CoA + Hexanoyl-CoA ⇌ CoA + 3-Oxooctanoyl-CoA  (unknownCompartment1)
   Genes: WP_102296568.1 or WP_102278222.1
   Note: Included by getKEGGModelForOrganism (using HMMs)

18. (S)-Hydroxyoctanoyl-CoA hydro-lyase
   (S)-3-Hydroxyoctanoyl-CoA ⇌ H2O + trans-Oct-2-enoyl-CoA  (unknownCompartment1)
   Genes: WP_009848167.1 or WP_198592813.1 or WP_010439547.1 or WP_102297522.1
   Note: Included by getKEGGModelForOrganism (using HMMs)

19. (S)-Hydroxyhexanoyl-CoA hydro-lyase
   (S)-Hydroxyhexanoyl-CoA ⇌ H2O + trans-Hex-2-enoyl-CoA  (unknownCompartment1)
   Genes: WP_009848167.1 or WP_198592813.1 or WP_010439547.1 or WP_102297522.1
   Note: Included by getKEGGModelForOrganism (using HMMs)

Genes: WP_102299967.1, WP_102296568.1, WP_102278222.1, WP_017111997.1, WP_029405291.1, WP_017061510.1, WP_009848167.1, WP_198592813.1, WP_010439547.1, WP_102297522.1

Subsystem: Fatty acid elongation